Cardiolipin Biosynthesis CL(i-12:0/i-12:0/18:2(9Z,11Z)/a-15:0)[rac] (SMP0431105)

Organism: Mus musculus
Category: Metabolite Pathway / Metabolic

Description:
Cardiolipin (CL) is an important component of the inner mitochondrial membrane where it constitutes about 20% of the total lipid composition. It is essential for the optimal function of numerous enzymes that are involved in mitochondrial energy metabolism (Wikipedia). Cardiolipin biosynthesis occurs mainly in the mitochondria, but there also exists an alternative synthesis route for CDP-diacylglycerol that takes place in the endoplasmic reticulum. This second route may supplement this pathway. All membrane-localized enzymes are coloured dark green in the image. First, dihydroxyacetone phosphate (or glycerone phosphate) from glycolysis is used by the cytosolic enzyme glycerol-3-phosphate dehydrogenase [NAD(+)] to synthesize sn-glycerol 3-phosphate. Second, the mitochondrial outer membrane enzyme glycerol-3-phosphate acyltransferase esterifies an acyl-group to the sn-1 position of sn-glycerol 3-phosphate to form 1-acyl-sn-glycerol 3-phosphate (lysophosphatidic acid or LPA). Third, the enzyme 1-acyl-sn-glycerol-3-phosphate acyltransferase converts LPA into phosphatidic acid (PA or 1,2-diacyl-sn-glycerol 3-phosphate) by esterifying an acyl-group to the sn-2 position of the glycerol backbone. PA is then transferred to the inner mitochondrial membrane to continue cardiolipin synthesis. Fourth, magnesium-dependent phosphatidate cytidylyltransferase catalyzes the conversion of PA into CDP-diacylglycerol. Fifth, CDP-diacylglycerol--glycerol-3-phosphate 3-phosphatidyltransferase synthesizes phosphatidylglycerophosphate (PGP). Sixth, phosphatidylglycerophosphatase and protein-tyrosine phosphatase dephosphorylates PGP to form phosphatidylglycerol (PG). Last, cardiolipin synthase catalyzes the synthesis of cardiolipin by transferring a phosphatidyl group from a second CDP-diacylglycerol to PG. It requires a divalent metal cation cofactor.

Proteins:
Glycerol-3-phosphate dehydrogenase [NAD(+)], cytoplasmic (Gpd1, P13707); Glycerol-3-phosphate dehydrogenase [NAD(+)], cytoplasmic (Gpd1, Q5DTS5); 1-Acyl-sn-glycerol-3-phosphate acyltransferase epsilon (Agpat5, Q9D1E8); 1-acyl-sn-glycerol-3-phosphate acyltransferase epsilon (Agpat5, Q8CGN6); Phosphatidate cytidylyltransferase 2 (Cds2, Q99L43); Phosphatidate cytidylyltransferase 2 (Cds2, Q6NSU1); CDP-diacylglycerol--glycerol-3-phosphate 3-phosphatidyltransferase, mitochondrial (Pgs1, Q8BHF7); CDP-diacylglycerol--glycerol-3-phosphate 3-phosphatidyltransferase, mitochondrial (Pgs1, Q8R4R7); Phosphatidylglycerophosphatase and protein-tyrosine phosphatase 1 (Ptpmt1, Q66GT5); Phosphatidylglycerophosphatase and protein-tyrosine phosphatase 1 (Ptpmt1, Q9D622); Glycerol-3-phosphate acyltransferase; Cardiolipin synthase

Genes in the diagram:
Gpam, Crls1

Metabolites:
CDP-DG(18:2(9Z,11Z)/a-15:0); CDP-DG(i-12:0/i-12:0); Coenzyme A; Cytidine monophosphate; Cytidine triphosphate; Dihydroxyacetone phosphate; Glycerol 3-phosphate; Hydrogen Ion; Isododecanoyl-CoA; LysoPA(i-12:0/0:0); NAD; NADH; PA(i-12:0/i-12:0); PG(16:0/16:0); PGP(i-12:0/i-12:0); Phosphate; Pyrophosphate; Water

Reactions among these elements:
1. Dihydroxyacetone phosphate + NADH => Glycerol 3-phosphate + NAD; catalyst: Glycerol-3-phosphate dehydrogenase [NAD(+)], cytoplasmic (Gpd1)
2. Isododecanoyl-CoA + Glycerol 3-phosphate => Coenzyme A + LysoPA(i-12:0/0:0); catalyst: Glycerol-3-phosphate acyltransferase
3. LysoPA(i-12:0/0:0) + Isododecanoyl-CoA => PA(i-12:0/i-12:0) + Coenzyme A; catalyst: 1-Acyl-sn-glycerol-3-phosphate acyltransferase epsilon
4. Cytidine triphosphate + PA(i-12:0/i-12:0) => Pyrophosphate + CDP-DG(i-12:0/i-12:0); catalyst: Phosphatidate cytidylyltransferase 2
5. CDP-DG(i-12:0/i-12:0) + Glycerol 3-phosphate => PGP(i-12:0/i-12:0) + Cytidine monophosphate; catalyst: CDP-diacylglycerol--glycerol-3-phosphate 3-phosphatidyltransferase, mitochondrial

References:
PMID 3027100, PMID 3755721, PMID 3015943, PMID 1721057, PMID 16682971, PMID 16141072